Pathway: Taurine and hypotaurine metabolism - Streptococcus gallolyticus subsp. gallolyticus ATCC BAA-2069
KEGG pathway sgg00430
Organism: Streptococcus gallolyticus subsp. gallolyticus ATCC BAA-2069 (Prokaryotes > Bacteria > Bacilli > Streptococcus)
The steps and any description are KEGG's general ones. This genome's genes are matched to them by orthology.
Only part of this genome's gene assignments is listed here.
Class: Metabolism > Metabolism of other amino acids

Phosphate acetyltransferase-acetate kinase pathway, acetyl-CoA => acetate (module M00579, complete in this genome):
(1) Acetyl-CoA <=> Acetyl phosphate. Acetyl-CoA + Orthophosphate <=> CoA + Acetyl phosphate (R00230, EC 2.3.1.8). Catalysed by phosphate acetyltransferase: eutD (SGGBAA2069_c09940).
(2) Acetyl phosphate <=> Acetate. ATP + Acetate <=> ADP + Acetyl phosphate (R00315, EC 2.7.2.1). Catalysed by acetate kinase: ackA (SGGBAA2069_c01130).

Modules complete in this genome:
  Phosphate acetyltransferase-acetate kinase pathway, acetyl-CoA => acetate (M00579)
